Folate biosynthesis in Catenibacterium mitsuokai (metagenomic species pangenome msp_0458)
Subsystem of Gut microbiome atlas model msp_0458, a genome-scale metabolic model of Catenibacterium mitsuokai (metagenomic species pangenome msp_0458). It holds 4 reactions.
The model file names no subsystems; reactions are grouped by the subsystem or pathway that their identifiers have in BiGG, VMH, KEGG or MetaCyc, so a group may be only a fragment of its pathway.

1. Tetrahydrofolate:L-glutamate gamma-ligase (ADP-forming), EC 6.3.2.17
   ATP + L-Glutamate + Tetrahydrofolate -> ADP + Phosphate + H+ + THF-L-glutamate  (cytosol)

2. 2-Amino-4-hydroxy-6-hydroxymethyl-7,8-dihydropteridine:4-, EC 2.5.1.15
   ABEE + 6-hydroxymethyl dihydropterin -> H2O + Dihydropteroate  (cytosol)

3. 7,8-dihydropteroate:L-glutamate ligase (ADP-forming), EC 6.3.2.12, 6.3.2.17
   ATP + L-Glutamate + Dihydropteroate -> ADP + Phosphate + H+ + Dihydrofolate  (cytosol)

4. 2-Amino-4-hydroxy-6-hydroxymethyl-7,8-dihydropteridine-, EC 2.5.1.15
   ABEE + 2-Amino-4-hydroxy-6-hydroxymethyl-7-8-dihydropteridinediphosphate -> PPi + Dihydropteroate  (cytosol)